A KEGG organism pathway
Organism: Simiaoa sunii (Prokaryotes > Bacteria > Clostridia > Simiaoa)
Genes are placed on KEGG's reference pathway by orthology. The organism may not use every step.

Reactions:
  Hydrogen sulfide => L-Cysteine. O-Acetyl-L-serine + Hydrogen sulfide <=> L-Cysteine + Acetate (R00897, EC 2.5.1.47). Catalysed by cysteine synthase: cysK (H9Q77_03725).

Name of this pathway: Sulfur cycle - Simiaoa sunii
KEGG pathway ssun01320
Class: Pathway map

Sulfur is one of the six most common chemical elements CHNOPS that constitute living organisms. This map shows a biogeochemical cycle of sulfur compounds and how different microorganisms are responsible for chemical transformations under different environments including atmospheric, hydrospheric and lithospheric environments. Details of chemical reactions and responsible enzymes are shown in map00920 for Sulfur metabolism. Here chemical transformations are represented by KEGG modules, including sulfur reduction from elemental sulfur to hydrogen sulfide by sulfur-reducing bacteria and archaea, sulfide oxidation from hydrogen sulfide to elemental sulfur by sulfur-oxidizing phototrophs, sulfur oxidataion from thiosulfate to sulfate by sulfur-oxidizing chemotrophs, dissimilatory sulfate reduction by sulfate-reducing bacteria and archaea, and assimilatory sulfate reduction by both prokaryotes and eukaryotes excluding animals.

Modules complete in this genome:
  Cysteine biosynthesis, serine => cysteine (M00021)
